Carbon fixation in photosynthetic organisms in Bradyrhizobium sp. (strain ORS278)
Subsystem of Path2Models BMID000000141007, a genome-scale metabolic model of Bradyrhizobium sp. (strain ORS278). It holds 23 reactions and 33 genes.
The model assigns no subsystems; reactions are grouped by the KEGG pathway of their KEGG reaction, so a group may be only a fragment of its pathway. Arrows are two-way because the pipeline did not curate directions.

1. D-fructose-1,6-bisphosphate D-glyceraldehyde-3-phosphate-lyase (glycerone-phosphate-forming), EC 4.1.2.13
   D-fructofuranose 1,6-bisphosphate(4-) <-> D-glyceraldehyde 3-phosphate + glycerone phosphate  (intracellular)
   Genes: BRADO1120 or BRADO1658
   KEGG R01068, R01070

2. D-glyceraldehyde-3-phosphate:NAD+ oxidoreductase (phosphorylating), EC 1.2.1.12, 1.2.1.13, 1.2.1.59
   H(+) + NADH(2-) + 3-phosphonato-D-glyceroyl phosphate(4-) <-> D-glyceraldehyde 3-phosphate + NAD(+) + phosphate  (intracellular)
   Genes: BRADO1124
   KEGG R01061

3. D-glyceraldehyde-3-phosphate aldose-ketose-isomerase, EC 5.3.1.1
   glycerone phosphate <-> D-glyceraldehyde 3-phosphate  (intracellular)
   Genes: BRADO4107
   KEGG R01015

4. Sedoheptulose-7-phosphate:D-glyceraldehyde-3-phosphate glycolaldehyde transferase, EC 2.2.1.1
   sedoheptulose 7-phosphate(2-) + D-glyceraldehyde 3-phosphate <-> D-xylulose 5-phosphate(2-) + D-ribose 5-phosphate  (intracellular)
   Genes: BRADO1126 or BRADO1657 or BRADO4763 or BRADO4764 or BRADO5169 or BRADO5170
   KEGG R01641

5. D-ribose-5-phosphate aldose-ketose-isomerase, EC 5.3.1.20, 5.3.1.6
   D-ribulose 5-phosphate(2-) <-> D-ribose 5-phosphate  (intracellular)
   Genes: BRADO4714
   KEGG R01056

6. D-Ribulose-5-phosphate 3-epimerase, EC 5.1.3.1
   D-xylulose 5-phosphate(2-) <-> D-ribulose 5-phosphate(2-)  (intracellular)
   Genes: BRADO2842
   KEGG R01529

7. ATP:D-ribulose-5-phosphate 1-phosphotransferase, EC 2.7.1.19
   H(+) + D-ribulose 1,5-bisphosphate(4-) + ADP <-> D-ribulose 5-phosphate(2-) + ATP  (intracellular)
   Genes: BRADO1656
   KEGG R01523

8. D-Fructose 6-phosphate:D-glyceraldehyde-3-phosphate glycolaldehyde transferase, EC 2.2.1.1
   D-xylulose 5-phosphate(2-) + D-erythrose 4-phosphate(2-) <-> D-glyceraldehyde 3-phosphate + beta-D-fructofuranose 6-phosphate(2-)  (intracellular)
   Genes: BRADO1126 or BRADO1657 or BRADO4763 or BRADO4764 or BRADO5169 or BRADO5170
   KEGG R01067, R01830

9. D-glyceraldehyde-3-phosphate:NADP+ oxidoreductase (phosphorylating), EC 1.2.1.13, 1.2.1.59
   H(+) + 3-phosphonato-D-glyceroyl phosphate(4-) + NADPH <-> NADP(+) + D-glyceraldehyde 3-phosphate + phosphate  (intracellular)
   Genes: BRADO1124
   KEGG R01063

10. (S)-Malate:NADP+ oxidoreductase(oxaloacetate-decarboxylating), EC 1.1.1.38, 1.1.1.39, 1.1.1.40, 4.1.1.3
   CO(2) + pyruvate + NADPH <-> NADP(+) + (S)-malate  (intracellular)
   Genes: BRADO3367 or BRADO5322
   KEGG R00216

11. (S)-malate:NAD+ oxidoreductase, EC 1.1.1.299, 1.1.1.37, 1.1.1.38
   H(+) + NADH(2-) + oxaloacetate <-> NAD(+) + (S)-malate  (intracellular)
   Genes: BRADO0403
   KEGG R00342

12. (S)-malate:NAD+ oxidoreductase (decarboxylating), EC 1.1.1.38, 1.1.1.39, 1.1.1.40, 4.1.1.3
   NAD(+) + (S)-malate <-> NADH(2-) + CO(2) + pyruvate  (intracellular)
   Genes: BRADO3367 or BRADO5322
   KEGG R00214

13. ATP:oxaloacetate carboxy-lyase (transphosphorylating;phosphoenolpyruvate-forming), EC 4.1.1.49
   CO(2) + ADP + phosphoenolpyruvate <-> ATP + oxaloacetate  (intracellular)
   Genes: BRADO0741 or BRADO2580
   KEGG R00341

14. L-Aspartate:2-oxoglutarate aminotransferase, EC 2.6.1.1
   oxaloacetate + L-glutamate <-> 2-oxoglutarate + L-aspartate(1-)  (intracellular)
   Genes: BRADO5973
   KEGG R00355

15. L-Alanine:2-oxoglutarate aminotransferase, EC 2.6.1.2
   pyruvate + L-glutamate <-> 2-oxoglutarate + L-alanine zwitterion  (intracellular)
   Genes: BRADO5277 or BRADO5278 or BRADO6985 or BRADO5973
   KEGG R00258

16. phosphate:oxaloacetate carboxy-lyase (adding phosphate;phosphoenolpyruvate-forming), EC 4.1.1.31
   H(+) + oxaloacetate + phosphate <-> CO(2) + H2O + phosphoenolpyruvate  (intracellular)
   Genes: BRADO2580 or BRADO0741
   KEGG R00345

17. 3-phospho-D-glycerate carboxy-lyase (dimerizing; D-ribulose-1,5-bisphosphate-forming), EC 4.1.1.39
   2 H(+) + 2 3-phospho-D-glycerate <-> D-ribulose 1,5-bisphosphate(4-) + CO(2) + H2O  (intracellular)
   Genes: BRADO1659 or BRADO1660 or BRADO2274 or BRADO2275
   KEGG R00024

18. ATP:pyruvate,phosphate phosphotransferase, EC 2.7.9.1
   pyruvate + ATP + phosphate <-> H(+) + diphosphate(3-) + AMP + phosphoenolpyruvate  (intracellular)
   Genes: BRADO2034 or BRADO6353
   KEGG R00206

19. (S)-malate:NADP+ oxidoreductase, EC 1.1.1.299, 1.1.1.82
   H(+) + oxaloacetate + NADPH <-> NADP(+) + (S)-malate  (intracellular)
   Genes: BRADO0403
   KEGG R00343

20. D-Fructose-1,6-bisphosphate 1-phosphohydrolase, EC 3.1.3.11
   H2O + D-fructofuranose 1,6-bisphosphate(4-) <-> beta-D-fructofuranose 6-phosphate(2-) + phosphate  (intracellular)
   Genes: BRADO1655 or BRADO3573 or BRADO1575
   KEGG R00762, R04780

21. D-fructose-6-phosphate D-erythrose-4-phosphate-lyase (adding phosphate; acetyl-phosphate-forming), EC 4.1.2.22, 4.1.2.9
   H2O + D-erythrose 4-phosphate(2-) + acetyl phosphate(2-) <-> beta-D-fructofuranose 6-phosphate(2-) + phosphate  (intracellular)
   Genes: BRADO2015
   KEGG R00761

22. Sedoheptulose 1,7-bisphosphate D-glyceraldehyde-3-phosphate-lyase, EC 4.1.2.-, 4.1.2.13
   D-erythrose 4-phosphate(2-) + glycerone phosphate <-> sedoheptulose 1,7-bisphosphate(4-)  (intracellular)
   Genes: BRADO1120 or BRADO1658
   KEGG R01829

23. ATP:3-phospho-D-glycerate 1-phosphotransferase, EC 2.7.2.3
   3-phosphonato-D-glyceroyl phosphate(4-) + ADP <-> 3-phospho-D-glycerate + ATP  (intracellular)
   Genes: BRADO1122
   KEGG R01512